Organism: Mus musculus
Category: Metabolic

## Description
A triglyceride (TG, triacylglycerol, TAG, or triacylglyceride) is an ester derived from glycerol and three fatty acids. Triglycerides are the main constituents of body fat in humans and other animals, as well as vegetable fat. They are also present in the blood to enable the bidirectional transference of adipose fat and blood glucose from the liver, and are a major component of human skin oils (Wikipedia). De novo biosynthesis of triglycerides is also known as the phosphatidic acid pathway, and it is mainly associated with the liver and adipose tissue. All membrane-localized enzymes are coloured dark green in the image. First, dihydroxyacetone phosphate (or glycerone phosphate) from glycolysis is used by the cytosolic enzyme glycerol-3-phosphate dehydrogenase [NAD(+)] to synthesize sn-glycerol 3-phosphate. Second, the mitochondrial outer membrane enzyme glycerol-3-phosphate acyltransferase esterifies an acyl-group to the sn-1 position of sn-glycerol 3-phosphate to form 1-acyl-sn-glycerol 3-phosphate (lysophosphatidic acid or LPA). The next three steps are localized to the endoplasmic reticulum membrane. The enzyme 1-acyl-sn-glycerol-3-phosphate acyltransferase converts LPA into phosphatidic acid (1,2-diacyl-sn-glycerol 3-phosphate) by esterifying an acyl-group to the sn-2 position of the glycerol backbone. Next, magnesium-dependent phosphatidate phosphatase catalyzes the conversion of phosphatidic acid into diacylglycerol. Last, the enzyme diacylglycerol O-acyltransferase synthesizes triacylglycerol from diacylglycerol and a fatty acyl-CoA.

## Reactions and transport
1. NADH + Dihydroxyacetone phosphate + Hydrogen Ion => NAD + Glycerol 3-phosphate; catalysed by Glycerol-3-phosphate dehydrogenase [NAD(+)], cytoplasmic (Gpd1)
2. Docosanoyl-CoA + Glycerol 3-phosphate => Coenzyme A + LPA(22:0/0:0); catalysed by Glycerol-3-phosphate acyltransferase 1, mitochondrial (Gpam)
3. Transport: LPA(22:0/0:0) [Mitochondrial Outer Membrane] => LPA(22:0/0:0) [Endoplasmic Reticulum Membrane]
4. Anteisoheptadecanoyl-CoA + LPA(22:0/0:0) => Coenzyme A + PA(22:0/a-17:0); catalysed by 1-acyl-sn-glycerol-3-phosphate acyltransferase beta (Agpat2)
5. Water + PA(22:0/a-17:0) => DG(22:0/a-17:0/0:0) + Phosphate; catalysed by Phosphatidate phosphatase LPIN1 (Lpin1)
6. Isotridecanoyl-CoA + DG(22:0/a-17:0/0:0) => Coenzyme A + TG(22:0/a-17:0/i-13:0); catalysed by Diacylglycerol O-acyltransferase 1 (Dgat1)

## Linked pathways
Glycolysis via Dihydroxyacetone phosphate

## Proteins
Diacylglycerol O-acyltransferase 1 (Dgat1, Q9Z2A7); Glycerol-3-phosphate acyltransferase 1, mitochondrial (Gpam, Q61586); Phosphatidate phosphatase LPIN1 (Lpin1, Q91ZP3); 1-acyl-sn-glycerol-3-phosphate acyltransferase beta (Agpat2, Q8K3K7); Glycerol-3-phosphate dehydrogenase [NAD(+)], cytoplasmic (Gpd1, P13707)

## Metabolites
Anteisoheptadecanoyl-CoA; Coenzyme A; DG(22:0/a-17:0/0:0); Dihydroxyacetone phosphate; Docosanoyl-CoA; Glycerol 3-phosphate; Hydrogen Ion; Isotridecanoyl-CoA; LPA(22:0/0:0); NAD; NADH; PA(22:0/a-17:0); Phosphate; TG(22:0/a-17:0/i-13:0); Water

Pathway: De Novo Triacylglycerol Biosynthesis TG(22:0/a-17:0/i-13:0) (SMP0102638, PW103678)